# Carotenoid biosynthesis - Staphylococcus aureus subsp. aureus T0131 (MRSA)
KEGG pathway sut00906
Organism: Staphylococcus aureus subsp. aureus T0131 (MRSA) (Prokaryotes > Bacteria > Bacilli > Staphylococcus)
Projected from a reference pathway through KEGG orthologs, so not all of it need apply to this organism.
Class: Metabolism > Metabolism of terpenoids and polyketides

## Staphyloxanthin biosynthesis, bacteria, farnesyl-PP => staphyloxanthin (module M01038, complete in this genome)
1) trans,trans-Farnesyl diphosphate => Presqualene diphosphate. 2 trans,trans-Farnesyl diphosphate <=> Diphosphate + Presqualene diphosphate (R00702, EC 2.5.1.96). Catalysed by 4,4'-diapophytoene synthase: SAT0131_02773.
2) Presqualene diphosphate => 4,4'-Diapophytoene. Presqualene diphosphate <=> 4,4'-Diapophytoene + Diphosphate (R09793, EC 2.5.1.96). Catalysed by 4,4'-diapophytoene synthase: SAT0131_02773.
3) 4,4'-Diapophytoene => 4,4'-Diaponeurosporene. 4,4'-Diapophytoene + 3 FAD <=> 4,4'-Diaponeurosporene + 3 FADH2 (R07653, EC 1.3.8.2). Catalysed by 4,4'-diapophytoene desaturase: SAT0131_02772.
4) 4,4'-Diaponeurosporene => 4,4'-Diaponeurosporen-4-al. 4,4'-Diaponeurosporene + 2 Reduced acceptor + 2 Oxygen <=> 4,4'-Diaponeurosporen-4-al + 2 Acceptor + 3 H2O (R09727, EC 1.14.99.44). Catalysed by diapolycopene oxygenase: SAT0131_02775.
5) 4,4'-Diaponeurosporen-4-al => 4,4'-Diaponeurosporenic acid. 4,4'-Diaponeurosporen-4-al + Reduced acceptor + Oxygen <=> 4,4'-Diaponeurosporenic acid + Acceptor + H2O (R09728, EC 1.2.99.-). Catalysed by 4,4'-diapolycopenoate synthase / 4,4'-diaponeurosporenal dehydrogenase: SAT0131_02050; diapolycopene oxygenase: SAT0131_02775.
6) 4,4'-Diaponeurosporenic acid <=> Glucosyl-4,4'-diaponeurosporenoate (R07655, EC 2.4.1.-). Catalysed by 4,4'-diaponeurosporenoate glycosyltransferase: SAT0131_02774.
7) Glucosyl-4,4'-diaponeurosporenoate <=> Staphyloxanthin (R07656, EC 2.3.1.-). Catalysed by glycosyl-4,4'-diaponeurosporenoate acyltransferase: SAT0131_02776.

## Further reactions
- 4,4'-Diaponeurosporene => 4,4'-Diaponeurosporenic acid. 4,4'-Diaponeurosporene + 3 Reduced acceptor + 3 Oxygen <=> 4,4'-Diaponeurosporenic acid + 3 Acceptor + 4 H2O (R07654). Catalysed by diapolycopene oxygenase: SAT0131_02775.
- 4,4'-Diaponeurosporene => 4,4'-Diapolycopene. 4,4'-Diaponeurosporene + FAD <=> 4,4'-Diapolycopene + FADH2 (R09746, EC 1.3.8.2). Catalysed by 4,4'-diapophytoene desaturase: SAT0131_02772.
- 4,4'-Diapolycopene => 4,4'-Diapolycopenedial. 4,4'-Diapolycopene + 4 Reduced acceptor + 4 Oxygen <=> 4,4'-Diapolycopenedial + 4 Acceptor + 6 H2O (R09671, EC 1.14.99.44). Catalysed by diapolycopene oxygenase: SAT0131_02775.
- 4,4'-Diapolycopenedial => 4,4'-Diapolycopene-4,4'-dioate. 4,4'-Diapolycopenedial + 2 H2O + 2 Acceptor <=> 4,4'-Diapolycopene-4,4'-dioate + 2 Reduced acceptor (R11914, EC 1.2.99.10). Catalysed by 4,4'-diapolycopenoate synthase / 4,4'-diaponeurosporenal dehydrogenase: SAT0131_02050.

## Modules complete in this genome
- Staphyloxanthin biosynthesis, bacteria, farnesyl-PP => staphyloxanthin (M01038)
